One subsystem of KBase model GCF_000017705.1, a genome-scale metabolic model of Vibrio campbellii ATCC BAA-1116: 11 reactions and 10 genes.
The model file names no subsystems; reactions are grouped by the subsystem or pathway that their identifiers have in BiGG, VMH, KEGG or MetaCyc, so a group may be only a fragment of its pathway.

1. (S)-malate:NAD+ oxidoreductase, EC 1.1.1.299, 1.1.1.37
   NAD + L-Malate <-> NADH + Oxaloacetate + H+  (cytosol)
   Genes: VIBHAR_RS03760

2. acetyl-CoA:oxaloacetate C-acetyltransferase (thioester-hydrolysing), EC 2.3.3.1, 2.3.3.16, 2.3.3.3
   H2O + Acetyl-CoA + Oxaloacetate -> CoA + H+ + Citrate  (cytosol)
   Genes: VIBHAR_RS06390

3. citrate hydro-lyase (cis-aconitate-forming), EC 4.2.1.3, 4.2.1.4
   Citrate <-> H2O + cis-Aconitate  (cytosol)
   Genes: VIBHAR_RS16090 or VIBHAR_RS16090

4. isocitrate hydro-lyase (cis-aconitate-forming), EC 4.2.1.3
   Isocitrate <-> H2O + cis-Aconitate  (cytosol)
   Genes: VIBHAR_RS16090 or VIBHAR_RS16090

5. Succinate:CoA ligase (ADP-forming), EC 6.2.1.5
   ATP + CoA + Succinate <-> ADP + Phosphate + Succinyl-CoA  (cytosol)
   Genes: VIBHAR_RS06430 and VIBHAR_RS06425

6. succinyl-CoA:enzyme N6-(dihydrolipoyl)lysine S-succinyltransferase, EC 2.3.1.61
   Succinyl-CoA + Dihydrolipoamide <-> CoA + S-Succinyldihydrolipoamide  (cytosol)
   Genes: VIBHAR_RS06420

7. 3-Carboxy-1-hydroxypropyl-ThPP:lipoamde, EC 1.2.4.2
   Lipoamide + 3-Carboxy-1-hydroxypropyl-ThPP <-> TPP + S-Succinyldihydrolipoamide  (cytosol)
   Genes: VIBHAR_RS06415

8. 2-Oxoglutarate:Thiamin diphosphate 2-oxidoreductase(decarboxylating, EC 1.2.4.2
   2-Oxoglutarate + TPP + H+ -> CO2 + 3-Carboxy-1-hydroxypropyl-ThPP  (cytosol)
   Genes: VIBHAR_RS06415

9. (S)-malate hydro-lyase (fumarate-forming), EC 4.2.1.2
   L-Malate <-> H2O + Fumarate  (cytosol)
   Genes: VIBHAR_RS08975 or VIBHAR_RS00795

10. Isocitrate:NADP+ oxidoreductase (decarboxylating), EC 1.1.1.42
   NADP + Isocitrate <-> NADPH + H+ + Oxalosuccinate  (cytosol)
   Genes: VIBHAR_RS07355

11. oxalosuccinate carboxy-lyase (2-oxoglutarate-forming), EC 1.1.1.42, 4.1.1.-
   H+ + Oxalosuccinate -> CO2 + 2-Oxoglutarate  (cytosol)
   Genes: VIBHAR_RS07355

Genes: VIBHAR_RS07355, VIBHAR_RS06415, VIBHAR_RS06420, VIBHAR_RS03760, VIBHAR_RS06430, VIBHAR_RS06425, VIBHAR_RS08975, VIBHAR_RS00795, VIBHAR_RS16090, VIBHAR_RS06390

Subsystem: Citrate cycle (TCA cycle)